Lysine metabolism in Corynebacterium matruchotii ATCC 14266
Subsystem of AGORA2 Corynebacterium matruchotii ATCC 14266, a genome-scale metabolic model of Corynebacterium matruchotii ATCC 14266, version 2.01. It holds 5 reactions and 5 genes.

1. L-2-Amino-6-oxopimelate conversion to 2,3,4,5-Tetrahydrodipicolinate (spontaneous) (L2A6ODs)
   L-2-Amino-6-oxopimelate => H2O + H+ + 2,3,4,5-Tetrahydrodipicolinate  (cytosol)

2. tetrahydrodipicolinate succinylase (THDPS), EC 2.3.1.117
   H2O + Succinyl-CoA + 2,3,4,5-Tetrahydrodipicolinate => CoA + N-Succinyl-2-L-amino-6-oxoheptanedioate  (cytosol)
   Genes: dapD or HMPREF0299_RS11585

3. succinyl-diaminopimelate desuccinylase (SDPDS), EC 3.5.1.18
   H2O + N-Succinyl-LL-2,6-diaminoheptanedioate => LL-2,6-Diaminoheptanedioate + Succinate  (cytosol)
   Genes: dapE

4. diaminopimelate epimerase (DAPE), EC 5.1.1.7
   LL-2,6-Diaminoheptanedioate <=> meso-2,6-Diaminoheptanedioate  (cytosol)
   Genes: dapF

5. diaminopimelate decarboxylase (DAPDC), EC 4.1.1.20
   meso-2,6-Diaminoheptanedioate + H+ => CO2 + L-lysine  (cytosol)
   Genes: lysA

Genes: lysA, dapF, dapE, dapD, HMPREF0299_RS11585